mycolate biosynthesis in an organism or community that the file does not name
Subsystem of SRR22360819_bin.12 (ParkinsonLab/Chicken_microbiome), a genome-scale metabolic model of an organism or community that the file does not name. It holds 8 reactions and 1 gene.

- H+ + Octanoyl-ACP + Malonyl-acyl-carrierprotein- => CO2 + 3-oxodecanoyl-acp + ACP in the cytosol. Octanoyl-[acyl-carrier protein]:malonyl-[acyl-carrier-protein] C-acyltransferase (decarboxylating) (EC 2.3.1.180), encoded by k141_4528_1442_501.
- Acetyl-CoA + ACP <=> CoA + Acetyl-ACP in the cytosol. acetyl-CoA:[acyl-carrier-protein] S-acetyltransferase (EC 2.3.1.180), encoded by k141_4528_1442_501.
- H+ + Malonyl-acyl-carrierprotein- + Acetyl-ACP => CO2 + ACP + Acetoacetyl-ACP in the cytosol. Acyl-[acyl-carrier-protein]:malonyl-[acyl-carrier-protein] C-acyltransferase (decarboxylating) (EC 2.3.1.180), encoded by k141_4528_1442_501.
- H+ + Malonyl-acyl-carrierprotein- + Myristoyl-ACP => CO2 + ACP + 3-oxohexadecanoyl-acp in the cytosol. Tetradecanoyl-[acyl-carrier protein]:malonyl-[acyl-carrier-protein] C-acyltransferase (decarboxylating) (EC 2.3.1.180), encoded by k141_4528_1442_501.
- H+ + Malonyl-acyl-carrierprotein- + Dodecanoyl-ACP => CO2 + ACP + 3-oxotetradecanoyl-acp in the cytosol. dodecanoyl-[acyl-carrier-protein]:malonyl-[acyl-carrier-protein] C-acyltransferase (decarboxylating) (EC 2.3.1.180), encoded by k141_4528_1442_501.
- H+ + Malonyl-acyl-carrierprotein- + Butyryl-ACP => CO2 + ACP + 3-Oxohexanoyl-[acp] in the cytosol. butyryl-[acyl-carrier protein]:malonyl-[acyl-carrier-protein] C-acyltransferase (decarboxylating) (EC 2.3.1.180), encoded by k141_4528_1442_501.
- H+ + Malonyl-acyl-carrierprotein- + Decanoyl-ACP => CO2 + ACP + 3-oxododecanoyl-acp in the cytosol. Decanoyl-[acyl-carrier protein]:malonyl-[acyl-carrier-protein] C-acyltransferase (decarboxylating) (EC 2.3.1.180), encoded by k141_4528_1442_501.
- H+ + Malonyl-acyl-carrierprotein- + Hexanoyl-ACP => CO2 + ACP + 3-oxooctanoyl-acp in the cytosol. hexanoyl-[acyl-carrier protein]:malonyl-[acyl-carrier-protein] C-acyltransferase (decarboxylating) (EC 2.3.1.180), encoded by k141_4528_1442_501.